A KEGG organism pathway
Organism: Leptolyngbya sp. O-77 (Prokaryotes > Bacteria > Cyanobacteriota > Leptolyngbya)
Genes are placed on KEGG's reference pathway by orthology. The organism may not use every step.

Reaction sequence 1:
Step 1: Pyruvate => (S)-2-Acetolactate. (S)-2-Acetolactate + CO2 <=> 2 Pyruvate (R00226, EC 2.2.1.6). Catalysed by acetolactate synthase I/II/III large subunit: alsS (O77CONTIG1_01450), ilvB_1 (O77CONTIG1_04517); acetolactate synthase I/III small subunit: ilvH (O77CONTIG1_01278).
Step 2: (S)-2-Acetolactate <=> 3-Hydroxy-3-methyl-2-oxobutanoic acid (R05071, EC 1.1.1.86). Catalysed by ketol-acid reductoisomerase: ilvC (O77CONTIG1_00698).
Step 3: 3-Hydroxy-3-methyl-2-oxobutanoic acid => (R)-2,3-Dihydroxy-3-methylbutanoate. (R)-2,3-Dihydroxy-3-methylbutanoate + NADP+ <=> 3-Hydroxy-3-methyl-2-oxobutanoic acid + NADPH + H+ (R04440, EC 1.1.1.86). Catalysed by ketol-acid reductoisomerase: ilvC.
* Alternative to steps 2-3: (S)-2-Acetolactate => (R)-2,3-Dihydroxy-3-methylbutanoate. (R)-2,3-Dihydroxy-3-methylbutanoate + NADP+ <=> (S)-2-Acetolactate + NADPH + H+ (R04439, EC 1.1.1.86). Catalysed by ketol-acid reductoisomerase: ilvC.
Step 4: (R)-2,3-Dihydroxy-3-methylbutanoate => 3-Methyl-2-oxobutanoic acid. (R)-2,3-Dihydroxy-3-methylbutanoate <=> 3-Methyl-2-oxobutanoic acid + H2O (R04441, EC 4.2.1.9). Catalysed by dihydroxy-acid dehydratase: ilvD (O77CONTIG1_00686).
Step 5: 3-Methyl-2-oxobutanoic acid <=> L-Valine. L-Valine + 2-Oxoglutarate <=> 3-Methyl-2-oxobutanoic acid + L-Glutamate (R01214, EC 2.6.1.42). Catalysed by branched-chain amino acid aminotransferase: ilvE (O77CONTIG1_01013).
Step 6: New starting compound: 2-Oxobutanoate => (S)-2-Aceto-2-hydroxybutanoate. Pyruvate + 2-Oxobutanoate <=> (S)-2-Aceto-2-hydroxybutanoate + CO2 (R08648, EC 2.2.1.6). Catalysed by acetolactate synthase I/II/III large subunit: alsS, ilvB_1; acetolactate synthase I/III small subunit: ilvH.
Step 7: (S)-2-Aceto-2-hydroxybutanoate <=> (R)-3-Hydroxy-3-methyl-2-oxopentanoate (R05069, EC 1.1.1.86). Catalysed by ketol-acid reductoisomerase: ilvC.
Step 8: (R)-3-Hydroxy-3-methyl-2-oxopentanoate => (R)-2,3-Dihydroxy-3-methylpentanoate. (R)-2,3-Dihydroxy-3-methylpentanoate + NADP+ <=> (R)-3-Hydroxy-3-methyl-2-oxopentanoate + NADPH + H+ (R05068, EC 1.1.1.86). Catalysed by ketol-acid reductoisomerase: ilvC.
Step 9: (R)-2,3-Dihydroxy-3-methylpentanoate => (S)-3-Methyl-2-oxopentanoic acid. (R)-2,3-Dihydroxy-3-methylpentanoate <=> (S)-3-Methyl-2-oxopentanoic acid + H2O (R05070, EC 4.2.1.9). Catalysed by dihydroxy-acid dehydratase: ilvD.
Step 10: (S)-3-Methyl-2-oxopentanoic acid <=> L-Isoleucine. L-Isoleucine + 2-Oxoglutarate <=> (S)-3-Methyl-2-oxopentanoic acid + L-Glutamate (R02199, EC 2.6.1.42). Catalysed by branched-chain amino acid aminotransferase: ilvE.

Reaction sequence 2:
Step 1: Oxaloacetate + Acetyl-CoA => Citrate. Citrate + CoA <=> Acetyl-CoA + H2O + Oxaloacetate (R00351, EC 2.3.3.1, 2.3.3.5). Catalysed by citrate synthase: gltA (O77CONTIG1_00387).
Step 2: Citrate => Isocitrate. Citrate <=> cis-Aconitate + H2O (R01325, EC 4.2.1.3). Catalysed by aconitate hydratase 2 / 2-methylisocitrate dehydratase: acnB (O77CONTIG1_00373). Then: Isocitrate <=> cis-Aconitate + H2O (R01900, EC 4.2.1.3). Catalysed by aconitate hydratase 2 / 2-methylisocitrate dehydratase: acnB. Alternatively: Citrate <=> Isocitrate (R01324, EC 4.2.1.3). Catalysed by aconitate hydratase 2 / 2-methylisocitrate dehydratase: acnB.
Step 3: Isocitrate => 2-Oxoglutarate. Isocitrate + NADP+ <=> Oxalosuccinate + NADPH + H+ (R01899, EC 1.1.1.42). Catalysed by isocitrate dehydrogenase: icd (O77CONTIG1_03703). Then: Oxalosuccinate <=> 2-Oxoglutarate + CO2 (R00268, EC 1.1.1.42). Catalysed by isocitrate dehydrogenase: icd. Alternatively: Isocitrate + NADP+ <=> 2-Oxoglutarate + CO2 + NADPH + H+ (R00267, EC 1.1.1.42). Catalysed by isocitrate dehydrogenase: icd.

Reaction sequence 3:
Step 1: L-Glutamate => N-Acetyl-L-glutamate. Acetyl-CoA + L-Glutamate <=> CoA + N-Acetyl-L-glutamate (R00259, EC 2.3.1.1). Catalysed by glutamate N-acetyltransferase / amino-acid N-acetyltransferase: argJ (O77CONTIG1_02745).
Step 2: N-Acetyl-L-glutamate => N-Acetyl-L-glutamate 5-phosphate. ATP + N-Acetyl-L-glutamate <=> ADP + N-Acetyl-L-glutamate 5-phosphate (R02649, EC 2.7.2.8). Catalysed by acetylglutamate kinase: argB (O77CONTIG1_02251).
Step 3: N-Acetyl-L-glutamate 5-phosphate => N-Acetyl-L-glutamate 5-semialdehyde. N-Acetyl-L-glutamate 5-semialdehyde + Orthophosphate + NADP+ <=> N-Acetyl-L-glutamate 5-phosphate + NADPH + H+ (R03443, EC 1.2.1.38). Catalysed by N-acetyl-gamma-glutamyl-phosphate reductase: argC (O77CONTIG1_03033).
Step 4: N-Acetyl-L-glutamate 5-semialdehyde => N-Acetylornithine. N-Acetylornithine + 2-Oxoglutarate <=> N-Acetyl-L-glutamate 5-semialdehyde + L-Glutamate (R02283, EC 2.6.1.11). Catalysed by acetylornithine/N-succinyldiaminopimelate aminotransferase: argD (O77CONTIG1_04332).
Step 5: N-Acetylornithine => L-Ornithine. N-Acetylornithine + L-Glutamate <=> L-Ornithine + N-Acetyl-L-glutamate (R02282, EC 2.3.1.35). Catalysed by glutamate N-acetyltransferase / amino-acid N-acetyltransferase: argJ.

Reaction sequence 4:
Step 1: 3-Methyl-2-oxobutanoic acid + Acetyl-CoA => alpha-Isopropylmalate. alpha-Isopropylmalate + CoA <=> Acetyl-CoA + 3-Methyl-2-oxobutanoic acid + H2O (R01213, EC 2.3.3.13). Catalysed by 2-isopropylmalate synthase: leuA_1 (O77CONTIG1_00012), leuA_2 (O77CONTIG1_04045).
Step 2: alpha-Isopropylmalate => (2R,3S)-3-Isopropylmalate. alpha-Isopropylmalate <=> 2-Isopropylmaleate + H2O (R03968, EC 4.2.1.33). Catalysed by 3-isopropylmalate/(R)-2-methylmalate dehydratase large subunit: leuC (O77CONTIG1_03255); 3-isopropylmalate/(R)-2-methylmalate dehydratase small subunit: leuD1 (O77CONTIG1_03250). Then: (2R,3S)-3-Isopropylmalate <=> 2-Isopropylmaleate + H2O (R04001, EC 4.2.1.33). Catalysed by 3-isopropylmalate/(R)-2-methylmalate dehydratase large subunit: leuC; 3-isopropylmalate/(R)-2-methylmalate dehydratase small subunit: leuD1.
Step 3: (2R,3S)-3-Isopropylmalate => 4-Methyl-2-oxopentanoate. (2R,3S)-3-Isopropylmalate + NAD+ <=> (2S)-2-Isopropyl-3-oxosuccinate + NADH + H+ (R04426, EC 1.1.1.85). Catalysed by 3-isopropylmalate dehydrogenase: leuB_1 (O77CONTIG1_00754). Then: 4-Methyl-2-oxopentanoate + CO2 <=> (2S)-2-Isopropyl-3-oxosuccinate (R01652). Non-enzymatic.

Reaction sequence 5 (genes listed for only part of it):
Step 1: Pyruvate => (R)-2-Methylmalate. Reaction R07399. No gene is listed for this step.
Step 2: (R)-2-Methylmalate => 2-Methylmaleate. (R)-2-Methylmalate <=> 2-Methylmaleate + H2O (R03896, EC 4.2.1.35). Catalysed by 3-isopropylmalate/(R)-2-methylmalate dehydratase large subunit: leuC; 3-isopropylmalate/(R)-2-methylmalate dehydratase small subunit: leuD1.
Step 3: 2-Methylmaleate => D-erythro-3-Methylmalate. 2-Methylmaleate + H2O <=> D-erythro-3-Methylmalate (R03898, EC 4.2.1.35). Catalysed by 3-isopropylmalate/(R)-2-methylmalate dehydratase large subunit: leuC; 3-isopropylmalate/(R)-2-methylmalate dehydratase small subunit: leuD1.
Step 4: D-erythro-3-Methylmalate => 2-Oxobutanoate. 2-Oxobutanoate + CO2 + NADH + H+ <=> D-erythro-3-Methylmalate + NAD+ (R00994, EC 1.1.1.85). Catalysed by 3-isopropylmalate dehydrogenase: leuB_1.

Further reactions:
* L-Aspartate => 4-Phospho-L-aspartate. ATP + L-Aspartate <=> ADP + 4-Phospho-L-aspartate (R00480, EC 2.7.2.4). Catalysed by aspartate kinase: ask (O77CONTIG1_03516).
* 4-Phospho-L-aspartate => L-Aspartate 4-semialdehyde. L-Aspartate 4-semialdehyde + Orthophosphate + NADP+ <=> 4-Phospho-L-aspartate + NADPH + H+ (R02291, EC 1.2.1.11). Catalysed by aspartate-semialdehyde dehydrogenase: asd (O77CONTIG1_03713).
* Links 2-Oxoglutarate + L-Phenylalanine and L-Glutamate + Phenylpyruvate. L-Phenylalanine + 2-Oxoglutarate <=> Phenylpyruvate + L-Glutamate (R00694, EC 2.6.1.1). Catalysed by aspartate aminotransferase: O77CONTIG1_00927.
* Links 2-Oxoglutarate + L-Tyrosine and L-Glutamate + 3-(4-Hydroxyphenyl)pyruvate. L-Tyrosine + 2-Oxoglutarate <=> 3-(4-Hydroxyphenyl)pyruvate + L-Glutamate (R00734, EC 2.6.1.1). Catalysed by aspartate aminotransferase: O77CONTIG1_00927.
* 2-Oxoglutarate => Succinyl-CoA. 2-Oxoglutarate + CoA + NAD+ <=> Succinyl-CoA + CO2 + NADH + H+ (R08549, EC 1.2.1.105). Catalysed by dihydrolipoyl dehydrogenase: lpdA_2 (O77CONTIG1_03326).
* 2-Oxoadipate => Glutaryl-CoA. 2-Oxoadipate + CoA + NAD+ <=> Glutaryl-CoA + CO2 + NADH + H+ (R01933, EC 1.2.1.-). Catalysed by dihydrolipoyl dehydrogenase: lpdA_2.
* Pyruvate => Acetyl-CoA. Pyruvate + CoA + NAD+ <=> Acetyl-CoA + CO2 + NADH + H+ (R00209, EC 1.2.1.104). Catalysed by pyruvate dehydrogenase E1 component subunit alpha: acoA (O77CONTIG1_03416); pyruvate dehydrogenase E1 component subunit beta: bfmBAB (O77CONTIG1_00029); dihydrolipoyl dehydrogenase: lpdA_2; pyruvate dehydrogenase E2 component (dihydrolipoyllysine-residue acetyltransferase): pdhC (O77CONTIG1_02166).
* 3-Methyl-2-oxobutanoic acid => 2-Methylpropanoyl-CoA. 3-Methyl-2-oxobutanoic acid + CoA + NAD+ <=> 2-Methylpropanoyl-CoA + CO2 + NADH + H+ (R01210, EC 1.2.1.25). Catalysed by dihydrolipoyl dehydrogenase: lpdA_2.
* 2-Oxobutanoate <=> (S)-2-Aminobutanoate. (S)-2-Aminobutanoate + 2-Oxoglutarate <=> 2-Oxobutanoate + L-Glutamate (R10991, EC 2.6.1.42). Catalysed by branched-chain amino acid aminotransferase: ilvE.
* (S)-3-Methyl-2-oxopentanoic acid => (S)-2-Methylbutanoyl-CoA. (S)-3-Methyl-2-oxopentanoic acid + CoA + NAD+ <=> (S)-2-Methylbutanoyl-CoA + CO2 + NADH + H+ (R03171, EC 1.2.1.25). Catalysed by dihydrolipoyl dehydrogenase: lpdA_2.
* Oxaloacetate <=> L-Aspartate. L-Aspartate + 2-Oxoglutarate <=> Oxaloacetate + L-Glutamate (R00355, EC 2.6.1.1). Catalysed by aspartate aminotransferase: O77CONTIG1_00927.
* alpha-Isopropylmalate => (2R,3S)-3-Isopropylmalate. (2R,3S)-3-Isopropylmalate <=> alpha-Isopropylmalate (R10170, EC 4.2.1.33). Catalysed by 3-isopropylmalate/(R)-2-methylmalate dehydratase large subunit: leuC; 3-isopropylmalate/(R)-2-methylmalate dehydratase small subunit: leuD1.
* (2R,3S)-3-Isopropylmalate => 4-Methyl-2-oxopentanoate. (2R,3S)-3-Isopropylmalate + NAD+ <=> 4-Methyl-2-oxopentanoate + CO2 + NADH + H+ (R10052, EC 1.1.1.85). Catalysed by 3-isopropylmalate dehydrogenase: leuB_1.
* 4-Methyl-2-oxopentanoate <=> L-Leucine. L-Leucine + 2-Oxoglutarate <=> 4-Methyl-2-oxopentanoate + L-Glutamate (R01090, EC 2.6.1.42). Catalysed by branched-chain amino acid aminotransferase: ilvE.
* 4-Methyl-2-oxopentanoate => 3-Methylbutanoyl-CoA. 4-Methyl-2-oxopentanoate + CoA + NAD+ <=> 3-Methylbutanoyl-CoA + CO2 + NADH + H+ (R01651, EC 1.2.1.25). Catalysed by dihydrolipoyl dehydrogenase: lpdA_2.
* 2-(2'-Methylthio)ethylmalic acid <=> 3-(2'-Methylthio)ethylmalic acid (R08620, EC 4.2.1.170). Catalysed by 3-isopropylmalate/(R)-2-methylmalate dehydratase large subunit: leuC.
* Links 2-Oxo-5-methylthiopentanoic acid and Homomethionine. 2-Oxo-5-methylthiopentanoic acid + L-Amino acid <=> Homomethionine + 2-Oxo acid (R08622, EC 2.6.1.-). Catalysed by branched-chain amino acid aminotransferase: ilvE.
* 2-(3'-Methylthio)propylmalic acid <=> 3-(3'-Methylthio)propylmalic acid (R08624, EC 4.2.1.170). Catalysed by 3-isopropylmalate/(R)-2-methylmalate dehydratase large subunit: leuC.
* Links 2-Oxo-6-methylthiohexanoic acid and Dihomomethionine. 2-Oxo-6-methylthiohexanoic acid + L-Amino acid <=> Dihomomethionine + 2-Oxo acid (R08626, EC 2.6.1.-). Catalysed by branched-chain amino acid aminotransferase: ilvE.
* 2-(4'-Methylthio)butylmalic acid <=> 3-(4'-Methylthio)butylmalic acid (R08628, EC 4.2.1.170). Catalysed by 3-isopropylmalate/(R)-2-methylmalate dehydratase large subunit: leuC.
* 2-(5'-Methylthio)pentylmalic acid <=> 3-(5'-Methylthio)pentylmalic acid (R08634, EC 4.2.1.170). Catalysed by 3-isopropylmalate/(R)-2-methylmalate dehydratase large subunit: leuC.
* 2-(6'-Methylthio)hexylmalic acid <=> 3-(6'-Methylthio)hexylmalic acid (R08641, EC 4.2.1.170). Catalysed by 3-isopropylmalate/(R)-2-methylmalate dehydratase large subunit: leuC.
* 2-(7'-Methylthio)heptylmalic acid <=> 3-(7'-Methylthio)heptylmalic acid (R08645, EC 4.2.1.170). Catalysed by 3-isopropylmalate/(R)-2-methylmalate dehydratase large subunit: leuC.

This pathway is 2-Oxocarboxylic acid metabolism - Leptolyngbya sp. O-77.
KEGG pathway let01210
Class: Pathway map

Modules complete in this genome:
* Valine/isoleucine biosynthesis, pyruvate => valine / 2-oxobutanoate => isoleucine (M00019)
* Ornithine biosynthesis, glutamate => ornithine (M00028)
* Citrate cycle, first carbon oxidation, oxaloacetate => 2-oxoglutarate (M00010)
* Leucine biosynthesis, 2-oxoisovalerate => 2-oxoisocaproate (M00432)
* Pyruvate oxidation, pyruvate => acetyl-CoA (M00307)
